One subsystem of AGORA2 Enterococcus faecium UAA718, a genome-scale metabolic model of Enterococcus faecium UAA718, version 2.01: 7 reactions and 6 genes.

1. 4-hydroxy-tetrahydrodipicolinate synthase
   L-Aspartate 4-semialdehyde + Pyruvate <=> 4-hydroxy-tetrahydrodipicolinate + H2O + H+  (cytosol)
   Genes: 1157456.3.2618.peg

2. 4-hydroxy-tetrahydrodipicolinate reductase
   4-hydroxy-tetrahydrodipicolinate + H+ + NADH <=> H2O + NAD+ + 2,3,4,5-Tetrahydrodipicolinate  (cytosol)
   Genes: 1157456.3.2617.peg

3. L,L-diaminopimelate aminotransferase (irreversible)
   L-glutamate + H2O + H+ + 2,3,4,5-Tetrahydrodipicolinate => LL-2,6-Diaminoheptanedioate + 2-Oxoglutarate  (cytosol)
   Genes: 1157456.3.2616.peg

4. diaminopimelate epimerase, EC 5.1.1.7
   LL-2,6-Diaminoheptanedioate <=> meso-2,6-Diaminoheptanedioate  (cytosol)
   Genes: SK5_RS11195

5. Acetyl-L,L-diaminopimelate aminotransferase, EC 2.6.1.-
   2-Oxoglutarate + N6-Acetyl-LL-2,6-diaminoheptanedioate <=> N Acetyl L 2 amino 6 oxopimelate + L-glutamate  (cytosol)
   Genes: 1157456.3.2613.peg

6. N-acetyl-L,L-diaminopimelate deacetylase irreversible
   H2O + N6-Acetyl-LL-2,6-diaminoheptanedioate => LL-2,6-Diaminoheptanedioate + Acetate  (cytosol)
   Genes: 1157456.3.2619_17.peg

7. lysine decarboxylase, EC 4.1.1.18
   H+ + L-lysine => 1,5-Diaminopentane + CO2  (cytosol)

Genes: 1157456.3.2616.peg, 1157456.3.2617.peg, 1157456.3.2618.peg, 1157456.3.2613.peg, 1157456.3.2619_17.peg, SK5_RS11195

Subsystem: Lysine metabolism